filtered-Reactions.tbl (DriesClose/Validation-PaRMMoSaHN): L-leucine degradation I
Organism: an organism or community that the file does not name
8 reactions and 5 genes.

1. L-Leucine:2-oxoglutarate aminotransferase, EC 2.6.1.42
   2-Oxoglutarate + L-Leucine <-> L-Glutamate + 4MOP  (cytosol)
   Genes: KMAKEL_03075

2. L-Valine:2-oxoglutarate aminotransferase, EC 2.6.1.42
   2-Oxoglutarate + L-Valine <-> L-Glutamate + 3-Methyl-2-oxobutanoate  (cytosol)
   Genes: KMAKEL_03075

3. L-Isoleucine:2-oxoglutarate aminotransferase, EC 2.6.1.42
   2-Oxoglutarate + L-Isoleucine <-> L-Glutamate + 3MOP  (cytosol)
   Genes: KMAKEL_03075

4. (S)-3-methyl-2-oxopentanoate:NAD+ 2-oxidoreductase (CoA-methylbutanoylating), EC 1.2.1.25
   NAD + CoA + 3MOP -> CO2 + NADH + 2-Methylbutyryl-CoA  (cytosol)

5. 3-methyl-2-oxobutanoate:NAD+ oxidoreductase (CoA-mehtylpropanoylating), EC 1.2.1.25
   NAD + CoA + 3-Methyl-2-oxobutanoate -> CO2 + NADH + Isobutyryl-CoA  (cytosol)

6. 4-methyl-2-oxopentanoate:NAD+ oxidoreductase (CoA-mehtylpropanoylating), EC 1.2.1.25
   NAD + CoA + 4MOP -> CO2 + NADH + Isovaleryl-CoA  (cytosol)

7. (S)-3-Hydroxy-3-methylglutaryl-CoA hydro-lyase (trans-3-methylglutaconyl-CoA-forming), EC 4.2.1.18
   HMG-CoA <-> H2O + 3-Methylglutaconyl-CoA  (cytosol)

8. 3-Methylcrotonoyl-CoA:carbon-dioxide ligase (ADP-forming), EC 6.4.1.4
   ATP + H2CO3 + Dimethylacryloyl-CoA -> H+ + ADP + Phosphate + 3-Methylglutaconyl-CoA  (cytosol)
   Genes: (KMAKEL_01430 or KMAKEL_15495 or KMAKEL_19630) and KMAKEL_21545

Genes: KMAKEL_03075, KMAKEL_01430, KMAKEL_15495, KMAKEL_19630, KMAKEL_21545